iMM904 (bheavner/yeast_models): Alanine and Aspartate Metabolism
Organism: Saccharomyces cerevisiae S288C
9 reactions and 11 genes.

- 2 Oxoglutarate + L Alanine <=> L Glutamate + Pyruvate in the cytosol. L alanine transaminase (EC 2.6.1.2), encoded by ALT2 [YDR111C].
- 2 Oxoglutarate + L Aspartate <=> L Glutamate + Oxaloacetate in the cytosol. aspartate transaminase (EC 2.6.1.1), encoded by AAT2 [YLR027C].
- 2 Oxoglutarate + L Alanine <=> L Glutamate + Pyruvate in the mitochondria. L alanine transaminase mitochondrial (EC 2.6.1.2), encoded by ALT1 [YLR089C].
- 2 Oxoglutarate + L Aspartate <=> L Glutamate + Oxaloacetate in the mitochondria. aspartate transaminase (EC 2.6.1.1), encoded by AAT1 [YKL106W].
- L Aspartate + ATP + L Glutamine + H2O => AMP + L Asparagine + L Glutamate + H + Diphosphate in the cytosol. asparagine synthase glutamine hydrolysing (EC 6.3.5.4), encoded by YML096W or ASN2 [YGR124W] or ASN1 [YPR145W].
- L Aspartate + ATP => 4 Phospho L aspartate + ADP in the cytosol. aspartate kinase irreversible (EC 2.7.2.4), encoded by HOM3 [YER052C].
- 4 Phospho L aspartate + H + Nicotinamide adenine dinucleotide phosphate reduced => L Aspartate 4 semialdehyde + NADP+ + Phosphate in the cytosol. aspartate semialdehyde dehydrogenase irreversible (EC 1.2.1.11), encoded by HOM2 [YDR158W].
- 2 Oxoglutarate + L Aspartate <=> L Glutamate + Oxaloacetate in the peroxisome. aspartate transaminase peroxisomal (EC 2.6.1.1), encoded by AAT2 [YLR027C].
- S Adenosyl L methionine + L Homocysteine => S Adenosyl L homocysteine + H + L Methionine in the cytosol. homocysteine S methyltransferase (EC 2.1.1.10), encoded by SAM4 [YPL273W] or MHT1 [YLL062C].

Genes: ALT2, ALT1, HOM2, YML096W, ASN2, ASN1, HOM3, AAT2, AAT1, SAM4, MHT1